Nicotine degradation in Bacteroides vulgatus CL09T03C04
Subsystem of AGORA2 Bacteroides vulgatus CL09T03C04, a genome-scale metabolic model of Bacteroides vulgatus CL09T03C04, version 2.01. It holds 3 reactions and 3 genes.

1. 2,6-dihydroxypseudooxynicotine hydrolase (DHPONHL)
   2,6-Dihydroxypseudooxynicotine + H2O <=> 2,6-Dihydroxypyridine + 4-Methylaminobutyrate + H+  (cytosol)
   Genes: HMPREF1058_RS01550

2. 2,3-Dimethylmalate pyruvate-lyase (DMMPL)
   2,3-Dimethylmalate <=> Propionate + Pyruvate  (cytosol)
   Genes: WP_005840491.1

3. Methylitaconate delta2-delta3-isomerase (MACNTDI)
   Methylitaconate <=> 2,3-Dimethylmaleate  (cytosol)
   Genes: WP_005852858.1

Genes: HMPREF1058_RS01550, WP_005840491.1, WP_005852858.1